Pelethosoma_merdigallinarum_corn_gapFilled_adapted (ParkinsonLab/Chicken_microbiome): Amino sugar and nucleotide sugar metabolism
Organism: an organism or community that the file does not name
4 reactions.
The model file names no subsystems; reactions are grouped by the subsystem or pathway that their identifiers have in BiGG, VMH, KEGG or MetaCyc, so a group may be only a fragment of its pathway.

reaction | equation | compartment | EC | gene rule | PMID
rxn00297_c0: UDP-N-acetyl-D-glucosamine 2-epimerase | UDP-N-acetylglucosamine ⇌ UDP-N-acetyl-D-mannosamine | cytosol | 5.1.3.14 | - | -
rxn01505_c0: N-Acetyl-D-glucosamine 1-phosphate 1,6-phosphomutase | N-Acetyl-D-glucosamine 6-phosphate ⇌ N-Acetyl-D-glucosamine1-phosphate | cytosol | 5.4.2.3, 2.7.5.2 | - | -
rxn02284_c0: UDP-N-acetylmuramate:NADP+ oxidoreductase | H+ + UDP-N-acetylglucosamine enolpyruvate + NADH → NAD + UDP-MurNAc | cytosol | 1.1.1.158, 1.3.1.98 | - | -
rxn03638_c0: Acetyl-CoA:D-glucosamine-1-phosphate N-acetyltransferase | Acetyl-CoA + D-Glucosamine1-phosphate → H+ + CoA + N-Acetyl-D-glucosamine1-phosphate | cytosol | 2.3.1.157 | - | -